One subsystem of 1196191.3 (emmamglass/PATHGENN), a genome-scale metabolic model of Listeria monocytogenes serotype 1/2a str. 10-1321: 3 reactions and 1 gene.
The model file names no subsystems; reactions are grouped by the subsystem or pathway that their identifiers have in BiGG, VMH, KEGG or MetaCyc, so a group may be only a fragment of its pathway.
The model names genes by KEGG entries, such as bbro:BAU06_06350. These are probably homologs, not this organism's own genes.

1. rxn07804, EC 1.-.-.-
   Trinitrotoluene + 2 NADPH + 2 H+ <=> 4-Hydroxylamino-2,6-dinitrotoluene + H2O + 2 NADP  (cytosol)
   Genes: bbro:BAU06_06350

2. rxn07807, EC 1.-.-.-
   2 NADH + 2 H+ + Trinitrotoluene <=> H2O + 2 NAD + 4-Hydroxylamino-2,6-dinitrotoluene  (cytosol)
   Genes: bbro:BAU06_06350

3. rxn07832, EC 1.-.-.-
   2 NADH + 2 H+ + Trinitrotoluene <=> 2-Hydroxylamino-4,6-dinitrotoluene + H2O + 2 NAD  (cytosol)
   Genes: bbro:BAU06_06350

Subsystem: Nitrotoluene degradation